Citrate cycle (TCA cycle) in an organism or community that the file does not name
Subsystem of HOT1A3_2OrMore_nogap_model_SEED_model (wosnat/HOT1A3-model), a genome-scale metabolic model of an organism or community that the file does not name. It holds 14 reactions and 16 genes.
The model file names no subsystems; reactions are grouped by the subsystem or pathway that their identifiers have in BiGG, VMH, KEGG or MetaCyc, so a group may be only a fragment of its pathway.

1. (S)-malate:NAD+ oxidoreductase (rxn00248_c0), EC 1.1.1.299, 1.1.1.37
   NAD + L-Malate ⇌ NADH + Oxaloacetate + H+  (cytosol_0)
   Genes: ACZ81_RS16730

2. acetyl CoA oxaloacetate C acetyltransferase thioester hydrolysing (rxn00256_c0), EC 2.3.3.1, 2.3.3.16, 2.3.3.3
   H2O + Acetyl-CoA + Oxaloacetate → CoA + H+ + Citrate  (cytosol_0)
   Genes: ACZ81_RS15295 or ACZ81_RS09770

3. citrate hydro lyase cis aconitate forming (rxn00974_c0), EC 4.2.1.3, 4.2.1.4
   Citrate ⇌ H2O + cis-Aconitate  (cytosol_0)
   Genes: ACZ81_RS03455 or ACZ81_RS01640 or ACZ81_RS03425

4. isocitrate hydro lyase cis aconitate forming (rxn01388_c0), EC 4.2.1.3
   Isocitrate ⇌ H2O + cis-Aconitate  (cytosol_0)
   Genes: ACZ81_RS01640 or ACZ81_RS03455 or ACZ81_RS03425

5. isocitrate hydro lyase cis aconitate forming (rxn15280_c0), EC 4.2.1.3
   D-threo-Isocitric acid ⇌ H2O + cis-Aconitate  (cytosol_0)
   Genes: ACZ81_RS03425 or ACZ81_RS03455 or ACZ81_RS01640

6. Succinate:CoA ligase (ADP-forming) (rxn00285_c0), EC 6.2.1.5
   ATP + CoA + Succinate ⇌ ADP + Phosphate + Succinyl-CoA  (cytosol_0)
   Genes: ACZ81_RS09810 or ACZ81_RS09805

7. succinyl-CoA:enzyme N6-(dihydrolipoyl)lysine S-succinyltransferase (rxn01872_c0), EC 2.3.1.61
   Succinyl-CoA + Dihydrolipoamide ⇌ CoA + S-Succinyldihydrolipoamide  (cytosol_0)
   Genes: ACZ81_RS09800

8. 3-Carboxy-1-hydroxypropyl-ThPP:lipoamde (rxn02376_c0), EC 1.2.4.2
   Lipoamide + 3-Carboxy-1-hydroxypropyl-ThPP ⇌ TPP + S-Succinyldihydrolipoamide  (cytosol_0)
   Genes: ACZ81_RS09795

9. 2-Oxoglutarate:Thiamin diphosphate 2-oxidoreductase(decarboxylating (rxn00441_c0), EC 1.2.4.2
   2-Oxoglutarate + TPP + H+ → CO2 + 3-Carboxy-1-hydroxypropyl-ThPP  (cytosol_0)
   Genes: ACZ81_RS09795

10. Isocitrate:NAD+ oxidoreductase (decarboxylating) (rxn00505_c0), EC 1.1.1.286, 1.1.1.41
   NAD + Isocitrate → NADH + CO2 + 2-Oxoglutarate  (cytosol_0)
   Genes: ACZ81_RS04740

11. S malate hydro lyase fumarate forming (rxn00799_c0), EC 4.2.1.2
   L-Malate ⇌ H2O + Fumarate  (cytosol_0)
   Genes: ACZ81_RS15485 or ACZ81_RS10130

12. Succinate:ubiquinone oxidoreductase (rxn06109_c0), EC 1.3.5.1
   Succinate + Q ⇌ Fumarate + QH2  (cytosol_0)
   Genes: ACZ81_RS09785 or ACZ81_RS09790

13. Isocitrate:NADP+ oxidoreductase (decarboxylating) (rxn01387_c0), EC 1.1.1.42
   NADP + Isocitrate ⇌ NADPH + H+ + Oxalosuccinate  (cytosol_0)
   Genes: ACZ81_RS09200

14. oxalosuccinate carboxy lyase 2 oxoglutarate forming (rxn00199_c0), EC 1.1.1.42, 4.1.1.-
   H+ + Oxalosuccinate → CO2 + 2-Oxoglutarate  (cytosol_0)
   Genes: ACZ81_RS09200

Genes: ACZ81_RS09200, ACZ81_RS09795, ACZ81_RS09800, ACZ81_RS16730, ACZ81_RS09810, ACZ81_RS09805, ACZ81_RS04740, ACZ81_RS15485, ACZ81_RS10130, ACZ81_RS01640, ACZ81_RS03455, ACZ81_RS03425, ACZ81_RS15295, ACZ81_RS09770, ACZ81_RS09785, ACZ81_RS09790